modelSCE_hLF (edkerk/pcSecYeastSpecies): Exchange and demand reactions (part 3 of 4)
Organism: Saccharomyces cerevisiae S288C
6716 reactions.

Boundary reactions, cytoplasm, leaves the system: r_3106_complex; r_3107_complex; r_3108_complex; r_3109_complex; r_3110_complex; r_3111_complex; r_3112_1_complex; r_3112_2_complex; r_3113_1_complex; r_3113_2_complex; r_3114_1_complex; r_3114_2_complex; r_3115_1_complex; r_3115_2_complex; r_3116_1_complex; r_3116_2_complex; r_3117_1_complex; r_3117_2_complex; r_3118_1_complex; r_3118_2_complex; r_3119_1_complex; r_3119_2_complex; r_3120_1_complex; r_3120_2_complex; r_3120_3_complex; r_3121_1_complex; r_3121_2_complex; r_3121_3_complex; r_3122_1_complex; r_3122_2_complex; r_3122_3_complex; r_3123_1_complex; r_3123_2_complex; r_3123_3_complex; r_3124_1_complex; r_3124_2_complex; r_3124_3_complex; r_3125_1_complex; r_3125_2_complex; r_3125_3_complex; r_3126_1_complex; r_3126_2_complex; r_3126_3_complex; r_3127_1_complex; r_3127_2_complex; r_3127_3_complex; r_3128_complex; r_3129_complex; r_3130_complex; r_3131_complex; r_3132_complex; r_3133_complex; r_3134_complex; r_3135_complex; r_3136_complex; r_3137_complex; r_3138_complex; r_3139_complex; r_3140_complex; r_3141_complex; r_3142_complex; r_3143_complex; r_3144_1_complex; r_3144_2_complex; r_3145_1_complex; r_3145_2_complex; r_3146_1_complex; r_3146_2_complex; r_3147_1_complex; r_3147_2_complex; r_3148_1_complex; r_3148_2_complex; r_3149_1_complex; r_3149_2_complex; r_3150_1_complex; r_3150_2_complex; r_3151_1_complex; r_3151_2_complex; r_3152_1_complex; r_3152_2_complex; r_3153_1_complex; r_3153_2_complex; r_3154_1_complex; r_3154_2_complex; r_3155_1_complex; r_3155_2_complex; r_3156_1_complex; r_3156_2_complex; r_3157_1_complex; r_3157_2_complex; r_3158_1_complex; r_3158_2_complex; r_3159_1_complex; r_3159_2_complex; r_3160_complex; r_3161_complex; r_3162_complex; r_3163_complex; r_3164_complex; r_3165_complex; r_3166_complex; r_3167_complex; r_3168_complex; r_3169_complex; r_3170_complex; r_3171_complex; r_3172_complex; r_3173_complex; r_3174_complex; r_3175_complex; r_3176_1_complex; r_3176_2_complex; r_3177_1_complex; r_3177_2_complex; r_3178_1_complex; r_3178_2_complex; r_3179_1_complex; r_3179_2_complex; r_3180_1_complex; r_3180_2_complex; r_3181_1_complex; r_3181_2_complex; r_3182_1_complex; r_3182_2_complex; r_3183_1_complex; r_3183_2_complex; r_3184_1_complex; r_3184_2_complex; r_3185_1_complex; r_3185_2_complex; r_3186_1_complex; r_3186_2_complex; r_3187_1_complex; r_3187_2_complex; r_3188_1_complex; r_3188_2_complex; r_3189_1_complex; r_3189_2_complex; r_3190_1_complex; r_3190_2_complex; r_3191_1_complex; r_3191_2_complex; r_3192_1_complex; r_3192_2_complex; r_3192_3_complex; r_3193_1_complex; r_3193_2_complex; r_3193_3_complex; r_3194_1_complex; r_3194_2_complex.

Boundary reactions, cytoplasm, leaves the system: r_3194_3_complex; r_3195_1_complex; r_3195_2_complex; r_3195_3_complex; r_3196_1_complex; r_3196_2_complex; r_3196_3_complex; r_3197_1_complex; r_3197_2_complex; r_3197_3_complex; r_3198_1_complex; r_3198_2_complex; r_3198_3_complex; r_3199_1_complex; r_3199_2_complex; r_3199_3_complex; r_3200_1_complex; r_3200_2_complex; r_3200_3_complex; r_3201_1_complex; r_3201_2_complex; r_3201_3_complex; r_3202_1_complex; r_3202_2_complex; r_3202_3_complex; r_3203_1_complex; r_3203_2_complex; r_3203_3_complex; r_3204_1_complex; r_3204_2_complex; r_3204_3_complex; r_3205_1_complex; r_3205_2_complex; r_3205_3_complex; r_3206_1_complex; r_3206_2_complex; r_3206_3_complex; r_3207_1_complex; r_3207_2_complex; r_3207_3_complex; r_3208_complex; r_3209_complex; r_3210_complex; r_3211_complex; r_3212_complex; r_3213_complex; r_3214_complex; r_3215_complex; r_3216_complex; r_3217_complex; r_3218_complex; r_3219_complex; r_3220_complex; r_3221_complex; r_3222_complex; r_3223_complex; r_3224_complex; r_3225_complex; r_3226_complex; r_3227_complex; r_3228_complex; r_3229_complex; r_3230_complex; r_3231_complex; r_3232_complex; r_3233_complex; r_3234_complex; r_3235_complex; r_3236_complex; r_3237_complex; r_3238_complex; r_3239_complex; r_3240_complex; r_3241_complex; r_3242_complex; r_3243_complex; r_3244_complex; r_3245_complex; r_3246_complex; r_3247_complex; r_3248_complex; r_3249_complex; r_3250_complex; r_3251_complex; r_3252_1_complex; r_3252_2_complex; r_3253_1_complex; r_3253_2_complex; r_3254_complex; r_3255_complex; r_3256_complex; r_3257_complex; r_3258_complex; r_3259_complex; r_3260_complex; r_3261_complex; r_3262_complex; r_3263_complex; r_3264_1_complex; r_3264_2_complex; r_3264_3_complex; r_3264_4_complex; r_3264_5_complex; r_3265_1_complex; r_3265_2_complex; r_3265_3_complex; r_3265_4_complex; r_3266_1_complex; r_3266_2_complex; r_3266_3_complex; r_3266_4_complex; r_3267_1_complex; r_3267_2_complex; r_3267_3_complex; r_3267_4_complex; r_3268_1_complex; r_3268_2_complex; r_3268_3_complex; r_3268_4_complex; r_3269_1_complex; r_3269_2_complex; r_3269_3_complex; r_3269_4_complex; r_3270_1_complex; r_3270_2_complex; r_3270_3_complex; r_3270_4_complex; r_3271_1_complex; r_3271_2_complex; r_3271_3_complex; r_3271_4_complex; r_3272_1_complex; r_3272_2_complex; r_3272_3_complex; r_3272_4_complex; r_3273_1_complex; r_3273_2_complex; r_3273_3_complex; r_3273_4_complex; r_3274_1_complex; r_3274_2_complex; r_3274_3_complex; r_3274_4_complex; r_3275_1_complex; r_3275_2_complex; r_3275_3_complex; r_3275_4_complex; r_3276_1_complex; r_3276_2_complex; r_3276_3_complex.

Boundary reactions, cytoplasm, leaves the system: r_3276_4_complex; r_3277_1_complex; r_3277_2_complex; r_3277_3_complex; r_3277_4_complex; r_3278_1_complex; r_3278_2_complex; r_3278_3_complex; r_3278_4_complex; r_3279_1_complex; r_3279_2_complex; r_3279_3_complex; r_3279_4_complex; r_3280_1_complex; r_3280_2_complex; r_3280_3_complex; r_3280_4_complex; r_3281_1_complex; r_3281_2_complex; r_3281_3_complex; r_3281_4_complex; r_3282_1_complex; r_3282_2_complex; r_3282_3_complex; r_3282_4_complex; r_3283_1_complex; r_3283_2_complex; r_3283_3_complex; r_3283_4_complex; r_3284_1_complex; r_3284_2_complex; r_3284_3_complex; r_3284_4_complex; r_3285_1_complex; r_3285_2_complex; r_3285_3_complex; r_3285_4_complex; r_3286_1_complex; r_3286_2_complex; r_3286_3_complex; r_3286_4_complex; r_3287_1_complex; r_3287_2_complex; r_3287_3_complex; r_3287_4_complex; r_3288_1_complex; r_3288_2_complex; r_3288_3_complex; r_3288_4_complex; r_3289_1_complex; r_3289_2_complex; r_3289_3_complex; r_3289_4_complex; r_3290_1_complex; r_3290_2_complex; r_3290_3_complex; r_3290_4_complex; r_3291_1_complex; r_3291_2_complex; r_3291_3_complex; r_3291_4_complex; r_3292_1_complex; r_3292_2_complex; r_3292_3_complex; r_3292_4_complex; r_3293_1_complex; r_3293_2_complex; r_3293_3_complex; r_3293_4_complex; r_3294_1_complex; r_3294_2_complex; r_3294_3_complex; r_3294_4_complex; r_3295_1_complex; r_3295_2_complex; r_3295_3_complex; r_3295_4_complex; r_3296_complex; r_3297_1_complex; r_3297_2_complex; r_3298_complex; r_3299_complex; r_3300_complex; r_3301_complex; r_3302_complex; r_3303_complex; r_3304_complex; r_3305_complex; r_3306_complex; r_3307_complex; r_3308_complex; r_3309_complex; r_3310_complex; r_3311_complex; r_3312_complex; r_3313_complex; r_3314_complex; r_3315_complex; r_3316_complex; r_3317_complex; r_3318_complex; r_3319_complex; r_3320_complex; r_3321_complex; r_3322_complex; r_3323_complex; r_3324_complex; r_3325_complex; r_3326_complex; r_3327_complex; r_3328_complex; r_3329_complex; r_3330_complex; r_3331_complex; r_3348_complex; r_3349_complex; r_3350_complex; r_3351_complex; r_3352_complex; r_3353_complex; r_3354_complex; r_3355_complex; r_3356_complex; r_3357_complex; r_3358_complex; r_3359_complex; r_3360_complex; r_3361_complex; r_3362_complex; r_3363_complex; r_3364_complex; r_3365_complex; r_3366_complex; r_3367_complex; r_3368_complex; r_3369_complex; r_3370_complex; r_3371_complex; r_3372_complex; r_3373_complex; r_3374_complex; r_3375_complex; r_3376_complex; r_3377_complex; r_3378_complex; r_3379_complex; r_3380_complex; r_3381_complex; r_3382_complex; r_3383_complex.

Boundary reactions, cytoplasm, leaves the system: r_3384_complex; r_3385_complex; r_3386_complex; r_3387_complex; r_3388_complex; r_3389_complex; r_3390_complex; r_3391_complex; r_3392_complex; r_3393_complex; r_3394_complex; r_3395_complex; r_3396_complex; r_3397_complex; r_3398_complex; r_3399_complex; r_3400_complex; r_3401_complex; r_3402_complex; r_3403_complex; r_3404_complex; r_3405_complex; r_3406_complex; r_3407_complex; r_3408_complex; r_3409_complex; r_3410_complex; r_3411_complex; r_3412_complex; r_3413_complex; r_3414_complex; r_3415_complex; r_3416_complex; r_3417_complex; r_3418_complex; r_3419_complex; r_3420_complex; r_3421_complex; r_3422_complex; r_3423_complex; r_3424_complex; r_3425_complex; r_3426_complex; r_3427_complex; r_3428_complex; r_3429_complex; r_3430_complex; r_3431_complex; r_3432_complex; r_3433_complex; r_3434_complex; r_3435_complex; r_3436_complex; r_3437_complex; r_3438_complex; r_3439_complex; r_3440_complex; r_3441_complex; r_3442_complex; r_3443_complex; r_3444_complex; r_3445_complex; r_3446_complex; r_3447_complex; r_3448_complex; r_3449_complex; r_3450_complex; r_3451_complex; r_3452_complex; r_3453_complex; r_3454_complex; r_3455_complex; r_3456_complex; r_3457_complex; r_3458_complex; r_3459_complex; r_3460_complex; r_3461_complex; r_3462_complex; r_3463_complex; r_3464_complex; r_3465_complex; r_3466_complex; r_3467_complex; r_3468_complex; r_3469_complex; r_3470_complex; r_3471_complex; r_3472_complex; r_3473_complex; r_3474_complex; r_3475_complex; r_3476_complex; r_3477_complex; r_3478_complex; r_3479_complex; r_3480_complex; r_3481_complex; r_3482_complex; r_3483_complex; r_3484_complex; r_3485_complex; r_3486_complex; r_3487_complex; r_3488_complex; r_3489_complex; r_3490_complex; r_3491_complex; r_3492_complex; r_3493_complex; r_3494_complex; r_3495_complex; r_3496_complex; r_3497_complex; r_3498_complex; r_3499_complex; r_3500_complex; r_3501_complex; r_3502_complex; r_3503_complex; r_3504_complex; r_3505_complex; r_3506_complex; r_3507_complex; r_3526_1_fwd_complex; r_3526_1_rvs_complex; r_3526_2_fwd_complex; r_3526_2_rvs_complex; r_3545_fwd_complex; r_3545_rvs_complex; r_3604_1_fwd_complex; r_3604_1_rvs_complex; r_3604_2_fwd_complex; r_3604_2_rvs_complex; r_3604_3_fwd_complex; r_3604_3_rvs_complex; r_3605_1_fwd_complex; r_3605_1_rvs_complex; r_3605_2_fwd_complex; r_3605_2_rvs_complex; r_3605_3_fwd_complex; r_3605_3_rvs_complex; r_3606_fwd_complex; r_3606_rvs_complex; r_3607_fwd_complex; r_3607_rvs_complex; r_3649_fwd_complex; r_3649_rvs_complex; r_3680_fwd_complex; r_3680_rvs_complex.

Boundary reactions, cytoplasm, leaves the system: r_3813_1_fwd_complex; r_3813_1_rvs_complex; r_3813_2_fwd_complex; r_3813_2_rvs_complex; r_3814_1_fwd_complex; r_3814_1_rvs_complex; r_3814_2_fwd_complex; r_3814_2_rvs_complex; r_3815_1_fwd_complex; r_3815_1_rvs_complex; r_3815_2_fwd_complex; r_3815_2_rvs_complex; r_3816_1_fwd_complex; r_3816_1_rvs_complex; r_3816_2_fwd_complex; r_3816_2_rvs_complex; r_3817_1_fwd_complex; r_3817_1_rvs_complex; r_3817_2_fwd_complex; r_3817_2_rvs_complex; r_3818_1_fwd_complex; r_3818_1_rvs_complex; r_3818_2_fwd_complex; r_3818_2_rvs_complex; r_3819_1_fwd_complex; r_3819_1_rvs_complex; r_3819_2_fwd_complex; r_3819_2_rvs_complex; r_3820_1_fwd_complex; r_3820_1_rvs_complex; r_3820_2_fwd_complex; r_3820_2_rvs_complex; r_3821_fwd_complex; r_3821_rvs_complex; r_3822_fwd_complex; r_3822_rvs_complex; r_3823_fwd_complex; r_3823_rvs_complex; r_3824_fwd_complex; r_3824_rvs_complex; r_3825_fwd_complex; r_3825_rvs_complex; r_3826_fwd_complex; r_3826_rvs_complex; r_3827_fwd_complex; r_3827_rvs_complex; r_3828_fwd_complex; r_3828_rvs_complex; r_3885_fwd_complex; r_3885_rvs_complex; r_3886_fwd_complex; r_3886_rvs_complex; r_3887_fwd_complex; r_3887_rvs_complex; r_3888_fwd_complex; r_3888_rvs_complex; r_3889_fwd_complex; r_3889_rvs_complex; r_3890_fwd_complex; r_3890_rvs_complex; r_3891_fwd_complex; r_3891_rvs_complex; r_3892_fwd_complex; r_3892_rvs_complex; r_3893_fwd_complex; r_3893_rvs_complex; r_3894_fwd_complex; r_3894_rvs_complex; r_3895_fwd_complex; r_3895_rvs_complex; r_3896_fwd_complex; r_3896_rvs_complex; r_3897_fwd_complex; r_3897_rvs_complex; r_3898_fwd_complex; r_3898_rvs_complex; r_3899_fwd_complex; r_3899_rvs_complex; r_3900_fwd_complex; r_3900_rvs_complex; r_3959_fwd_complex; r_3959_rvs_complex; r_3960_fwd_complex; r_3960_rvs_complex; r_3961_1_fwd_complex; r_3961_1_rvs_complex; r_3961_2_fwd_complex; r_3961_2_rvs_complex; r_3961_3_fwd_complex; r_3961_3_rvs_complex; r_4039_fwd_complex; r_4039_rvs_complex; r_4042_complex; r_4045_complex; r_4152_1_fwd_complex; r_4152_1_rvs_complex; r_4152_2_fwd_complex; r_4152_2_rvs_complex; r_4153_fwd_complex; r_4153_rvs_complex; r_4154_fwd_complex; r_4154_rvs_complex; r_4155_complex; r_4156_1_fwd_complex; r_4156_1_rvs_complex; r_4156_2_fwd_complex; r_4156_2_rvs_complex; r_4157_1_fwd_complex; r_4157_1_rvs_complex; r_4157_2_fwd_complex; r_4157_2_rvs_complex; r_4158_fwd_complex; r_4158_rvs_complex; r_4159_fwd_complex; r_4159_rvs_complex; r_4160_fwd_complex; r_4160_rvs_complex; r_4161_1_fwd_complex; r_4161_1_rvs_complex; r_4161_2_fwd_complex; r_4161_2_rvs_complex; r_4162_1_fwd_complex; r_4162_1_rvs_complex; r_4162_2_fwd_complex; r_4162_2_rvs_complex; r_4163_1_fwd_complex; r_4163_1_rvs_complex; r_4163_2_fwd_complex; r_4163_2_rvs_complex; r_4164_fwd_complex; r_4164_rvs_complex; r_4165_fwd_complex; r_4165_rvs_complex; r_4166_fwd_complex; r_4166_rvs_complex; r_4167_fwd_complex; r_4167_rvs_complex; r_4168_1_fwd_complex; r_4168_1_rvs_complex; r_4168_2_fwd_complex; r_4168_2_rvs_complex; r_4169_1_fwd_complex; r_4169_1_rvs_complex; r_4169_2_fwd_complex; r_4169_2_rvs_complex; r_4170_fwd_complex; r_4170_rvs_complex; r_4171_complex; r_4172_complex; r_4173_fwd_complex.

Boundary reactions, cytoplasm, leaves the system: r_4173_rvs_complex; r_4174_fwd_complex; r_4174_rvs_complex; r_4175_1_fwd_complex; r_4175_1_rvs_complex; r_4175_2_fwd_complex; r_4175_2_rvs_complex; r_4175_3_fwd_complex; r_4175_3_rvs_complex; r_4175_4_fwd_complex; r_4175_4_rvs_complex; r_4175_5_fwd_complex; r_4175_5_rvs_complex; r_4175_6_fwd_complex; r_4175_6_rvs_complex; r_4176_1_fwd_complex; r_4176_1_rvs_complex; r_4176_2_fwd_complex; r_4176_2_rvs_complex; r_4176_3_fwd_complex; r_4176_3_rvs_complex; r_4176_4_fwd_complex; r_4176_4_rvs_complex; r_4176_5_fwd_complex; r_4176_5_rvs_complex; r_4176_6_fwd_complex; r_4176_6_rvs_complex; r_4177_1_fwd_complex; r_4177_1_rvs_complex; r_4177_2_fwd_complex; r_4177_2_rvs_complex; r_4177_3_fwd_complex; r_4177_3_rvs_complex; r_4177_4_fwd_complex; r_4177_4_rvs_complex; r_4177_5_fwd_complex; r_4177_5_rvs_complex; r_4177_6_fwd_complex; r_4177_6_rvs_complex; r_4178_1_fwd_complex; r_4178_1_rvs_complex; r_4178_2_fwd_complex; r_4178_2_rvs_complex; r_4178_3_fwd_complex; r_4178_3_rvs_complex; r_4178_4_fwd_complex; r_4178_4_rvs_complex; r_4178_5_fwd_complex; r_4178_5_rvs_complex; r_4178_6_fwd_complex; r_4178_6_rvs_complex; r_4179_1_fwd_complex; r_4179_1_rvs_complex; r_4179_2_fwd_complex; r_4179_2_rvs_complex; r_4179_3_fwd_complex; r_4179_3_rvs_complex; r_4179_4_fwd_complex; r_4179_4_rvs_complex; r_4179_5_fwd_complex; r_4179_5_rvs_complex; r_4179_6_fwd_complex; r_4179_6_rvs_complex; r_4180_1_fwd_complex; r_4180_1_rvs_complex; r_4180_2_fwd_complex; r_4180_2_rvs_complex; r_4180_3_fwd_complex; r_4180_3_rvs_complex; r_4180_4_fwd_complex; r_4180_4_rvs_complex; r_4180_5_fwd_complex; r_4180_5_rvs_complex; r_4180_6_fwd_complex; r_4180_6_rvs_complex; r_4181_fwd_complex; r_4181_rvs_complex; r_4183_1_fwd_complex; r_4183_1_rvs_complex; r_4183_2_fwd_complex; r_4183_2_rvs_complex; r_4184_fwd_complex; r_4184_rvs_complex; r_4185_complex; r_4186_fwd_complex; r_4186_rvs_complex; r_4187_complex; r_4188_complex; r_4189_fwd_complex; r_4189_rvs_complex; r_4190_fwd_complex; r_4190_rvs_complex; r_4191_1_fwd_complex; r_4191_1_rvs_complex; r_4191_2_fwd_complex; r_4191_2_rvs_complex; r_4192_fwd_complex; r_4192_rvs_complex; r_4193_1_fwd_complex; r_4193_1_rvs_complex; r_4193_2_fwd_complex; r_4193_2_rvs_complex; r_4193_3_fwd_complex; r_4193_3_rvs_complex; r_4194_fwd_complex; r_4194_rvs_complex; r_4195_1_fwd_complex; r_4195_1_rvs_complex; r_4195_2_fwd_complex; r_4195_2_rvs_complex; r_4196_1_fwd_complex; r_4196_1_rvs_complex; r_4196_2_fwd_complex; r_4196_2_rvs_complex; r_4197_1_fwd_complex; r_4197_1_rvs_complex; r_4197_2_fwd_complex; r_4197_2_rvs_complex; r_4197_3_fwd_complex; r_4197_3_rvs_complex; r_4198_fwd_complex; r_4198_rvs_complex; r_4199_fwd_complex; r_4199_rvs_complex; r_4200_1_fwd_complex; r_4200_1_rvs_complex; r_4200_2_fwd_complex; r_4200_2_rvs_complex; r_4201_fwd_complex; r_4201_rvs_complex; r_4202_fwd_complex; r_4202_rvs_complex; r_4203_fwd_complex; r_4203_rvs_complex; r_4204_fwd_complex; r_4204_rvs_complex; r_4205_complex; r_4206_fwd_complex; r_4206_rvs_complex; r_4207_fwd_complex; r_4207_rvs_complex; r_4208_fwd_complex; r_4208_rvs_complex; r_4209_fwd_complex; r_4209_rvs_complex; r_4210_1_fwd_complex; r_4210_1_rvs_complex; r_4210_2_fwd_complex; r_4210_2_rvs_complex; r_4211_1_fwd_complex.

Boundary reactions, cytoplasm, leaves the system: r_4211_1_rvs_complex; r_4211_2_fwd_complex; r_4211_2_rvs_complex; r_4212_1_fwd_complex; r_4212_1_rvs_complex; r_4212_2_fwd_complex; r_4212_2_rvs_complex; r_4214_fwd_complex; r_4214_rvs_complex; r_4215_fwd_complex; r_4215_rvs_complex; r_4216_fwd_complex; r_4216_rvs_complex; r_4217_fwd_complex; r_4217_rvs_complex; r_4218_fwd_complex; r_4218_rvs_complex; r_4219_fwd_complex; r_4219_rvs_complex; r_4220_fwd_complex; r_4220_rvs_complex; r_4221_fwd_complex; r_4221_rvs_complex; r_4222_complex; r_4223_fwd_complex; r_4223_rvs_complex; r_4224_1_complex; r_4224_2_complex; r_4224_3_complex; r_4225_1_fwd_complex; r_4225_1_rvs_complex; r_4225_2_fwd_complex; r_4225_2_rvs_complex; r_4226_fwd_complex; r_4226_rvs_complex; r_4227_fwd_complex; r_4227_rvs_complex; r_4228_fwd_complex; r_4228_rvs_complex; r_4229_fwd_complex; r_4229_rvs_complex; r_4230_fwd_complex; r_4230_rvs_complex; r_4231_fwd_complex; r_4231_rvs_complex; r_4232_complex; r_4233_fwd_complex; r_4233_rvs_complex; r_4234_fwd_complex; r_4234_rvs_complex; r_4235_complex; r_4236_1_fwd_complex; r_4236_1_rvs_complex; r_4236_2_fwd_complex; r_4236_2_rvs_complex; r_4236_3_fwd_complex; r_4236_3_rvs_complex; r_4236_4_fwd_complex; r_4236_4_rvs_complex; r_4237_complex; r_4238_complex; r_4239_fwd_complex; r_4239_rvs_complex; r_4240_fwd_complex; r_4240_rvs_complex; r_4241_fwd_complex; r_4241_rvs_complex; r_4242_fwd_complex; r_4242_rvs_complex; r_4243_fwd_complex; r_4243_rvs_complex; r_4244_fwd_complex; r_4244_rvs_complex; r_4245_complex; r_4246_complex; r_4247_complex; r_4248_fwd_complex; r_4248_rvs_complex; r_4249_fwd_complex; r_4249_rvs_complex; r_4250_fwd_complex; r_4250_rvs_complex; r_4251_fwd_complex; r_4251_rvs_complex; r_4252_fwd_complex; r_4252_rvs_complex; r_4253_fwd_complex; r_4253_rvs_complex; r_4254_complex; r_4255_complex; r_4256_complex; r_4258_complex; r_4260_fwd_complex; r_4260_rvs_complex; r_4261_fwd_complex; r_4261_rvs_complex; r_4262_fwd_complex; r_4262_rvs_complex; r_4263_fwd_complex; r_4263_rvs_complex; r_4264_fwd_complex; r_4264_rvs_complex; r_4265_complex; r_4266_complex; r_4267_complex; r_4268_complex; r_4269_fwd_complex; r_4269_rvs_complex; r_4270_fwd_complex; r_4270_rvs_complex; r_4271_1_fwd_complex; r_4271_1_rvs_complex; r_4271_2_fwd_complex; r_4271_2_rvs_complex; r_4272_1_fwd_complex; r_4272_1_rvs_complex; r_4272_2_fwd_complex; r_4272_2_rvs_complex; r_4273_fwd_complex; r_4273_rvs_complex; r_4274_1_fwd_complex; r_4274_1_rvs_complex; r_4274_2_fwd_complex; r_4274_2_rvs_complex; r_4275_1_fwd_complex; r_4275_1_rvs_complex; r_4275_2_fwd_complex; r_4275_2_rvs_complex; r_4275_3_fwd_complex; r_4275_3_rvs_complex; r_4275_4_fwd_complex; r_4275_4_rvs_complex; r_4275_5_fwd_complex; r_4275_5_rvs_complex; r_4275_6_fwd_complex; r_4275_6_rvs_complex; r_4275_7_fwd_complex; r_4275_7_rvs_complex; r_4276_fwd_complex; r_4276_rvs_complex; r_4277_1_fwd_complex; r_4277_1_rvs_complex; r_4277_2_fwd_complex; r_4277_2_rvs_complex; r_4278_complex; r_4279_fwd_complex; r_4279_rvs_complex; r_4280_fwd_complex; r_4280_rvs_complex; r_4281_fwd_complex.

Boundary reactions, cytoplasm, leaves the system: r_4281_rvs_complex; r_4282_complex; r_4283_complex; r_4284_complex; r_4285_complex; r_4286_complex; r_4287_complex; r_4288_fwd_complex; r_4288_rvs_complex; r_4291_fwd_complex; r_4291_rvs_complex; r_4292_fwd_complex; r_4292_rvs_complex; r_4293_complex; r_4294_complex; r_4295_fwd_complex; r_4295_rvs_complex; r_4296_fwd_complex; r_4296_rvs_complex; r_4297_fwd_complex; r_4297_rvs_complex; r_4298_fwd_complex; r_4298_rvs_complex; r_4299_fwd_complex; r_4299_rvs_complex; r_4300_fwd_complex; r_4300_rvs_complex; r_4301_fwd_complex; r_4301_rvs_complex; r_4302_fwd_complex; r_4302_rvs_complex; r_4303_fwd_complex; r_4303_rvs_complex; r_4304_fwd_complex; r_4304_rvs_complex; r_4305_fwd_complex; r_4305_rvs_complex; r_4306_fwd_complex; r_4306_rvs_complex; r_4307_fwd_complex; r_4307_rvs_complex; r_4308_complex; r_4309_complex; r_4310_fwd_complex; r_4310_rvs_complex; r_4311_fwd_complex; r_4311_rvs_complex; r_4312_fwd_complex; r_4312_rvs_complex; r_4313_fwd_complex; r_4313_rvs_complex; r_4314_fwd_complex; r_4314_rvs_complex; r_4315_fwd_complex; r_4315_rvs_complex; r_4316_fwd_complex; r_4316_rvs_complex; r_4317_fwd_complex; r_4317_rvs_complex; r_4318_fwd_complex; r_4318_rvs_complex; r_4319_fwd_complex; r_4319_rvs_complex; r_4320_fwd_complex; r_4320_rvs_complex; r_4321_fwd_complex; r_4321_rvs_complex; r_4322_fwd_complex; r_4322_rvs_complex; r_4323_fwd_complex; r_4323_rvs_complex; r_4324_fwd_complex; r_4324_rvs_complex; r_4325_1_complex; r_4325_2_complex; r_4326_1_fwd_complex; r_4326_1_rvs_complex; r_4326_2_fwd_complex; r_4326_2_rvs_complex; r_4326_3_fwd_complex; r_4326_3_rvs_complex; r_4327_1_fwd_complex; r_4327_1_rvs_complex; r_4327_2_fwd_complex; r_4327_2_rvs_complex; r_4328_fwd_complex; r_4328_rvs_complex; r_4329_fwd_complex; r_4329_rvs_complex; r_4330_fwd_complex; r_4330_rvs_complex; r_4331_1_fwd_complex; r_4331_1_rvs_complex; r_4331_2_fwd_complex; r_4331_2_rvs_complex; r_4332_fwd_complex; r_4332_rvs_complex; r_4333_1_fwd_complex; r_4333_1_rvs_complex; r_4333_2_fwd_complex; r_4333_2_rvs_complex; r_4334_complex; r_4335_complex; r_4336_fwd_complex; r_4336_rvs_complex; r_4337_fwd_complex; r_4337_rvs_complex; r_4338_fwd_complex; r_4338_rvs_complex; r_4339_fwd_complex; r_4339_rvs_complex; r_4340_fwd_complex; r_4340_rvs_complex; r_4361_1_fwd_complex; r_4361_1_rvs_complex; r_4361_2_fwd_complex; r_4361_2_rvs_complex; r_4387_1_fwd_complex; r_4387_1_rvs_complex; r_4387_2_fwd_complex; r_4387_2_rvs_complex; r_4395_10_fwd_complex; r_4395_10_rvs_complex; r_4395_11_fwd_complex; r_4395_11_rvs_complex; r_4395_12_fwd_complex; r_4395_12_rvs_complex; r_4395_13_fwd_complex; r_4395_13_rvs_complex; r_4395_14_fwd_complex; r_4395_14_rvs_complex; r_4395_15_fwd_complex; r_4395_15_rvs_complex; r_4395_1_fwd_complex; r_4395_1_rvs_complex; r_4395_2_fwd_complex; r_4395_2_rvs_complex; r_4395_3_fwd_complex; r_4395_3_rvs_complex; r_4395_4_fwd_complex; r_4395_4_rvs_complex; r_4395_5_fwd_complex; r_4395_5_rvs_complex; r_4395_6_fwd_complex; r_4395_6_rvs_complex; r_4395_7_fwd_complex; r_4395_7_rvs_complex; r_4395_8_fwd_complex; r_4395_8_rvs_complex; r_4395_9_fwd_complex.

Boundary reactions, cytoplasm, leaves the system: r_4395_9_rvs_complex; r_4398_1_fwd_complex; r_4398_1_rvs_complex; r_4398_2_fwd_complex; r_4398_2_rvs_complex; r_4402_1_fwd_complex; r_4402_1_rvs_complex; r_4402_2_fwd_complex; r_4402_2_rvs_complex; r_4403_1_complex; r_4403_2_complex; r_4404_1_fwd_complex; r_4404_1_rvs_complex; r_4404_2_fwd_complex; r_4404_2_rvs_complex; r_4408_1_fwd_complex; r_4408_1_rvs_complex; r_4408_2_fwd_complex; r_4408_2_rvs_complex; r_4424_1_fwd_complex; r_4424_1_rvs_complex; r_4424_2_fwd_complex; r_4424_2_rvs_complex; r_4429_1_fwd_complex; r_4429_1_rvs_complex; r_4429_2_fwd_complex; r_4429_2_rvs_complex; r_4435_1_complex; r_4435_2_complex; r_4437_1_fwd_complex; r_4437_1_rvs_complex; r_4437_2_fwd_complex; r_4437_2_rvs_complex; r_4448_1_fwd_complex; r_4448_1_rvs_complex; r_4448_2_fwd_complex; r_4448_2_rvs_complex; r_4457_fwd_complex; r_4457_rvs_complex; r_4468_1_fwd_complex; r_4468_1_rvs_complex; r_4468_2_fwd_complex; r_4468_2_rvs_complex; r_4469_fwd_complex; r_4469_rvs_complex; r_4471_1_fwd_complex; r_4471_1_rvs_complex; r_4471_2_fwd_complex; r_4471_2_rvs_complex; r_4473_1_fwd_complex; r_4473_1_rvs_complex; r_4473_2_fwd_complex; r_4473_2_rvs_complex; r_4484_1_fwd_complex; r_4484_1_rvs_complex; r_4484_2_fwd_complex; r_4484_2_rvs_complex; r_4484_3_fwd_complex; r_4484_3_rvs_complex; r_4493_fwd_complex; r_4493_rvs_complex; r_4587_fwd_complex; r_4587_rvs_complex; r_4588_fwd_complex; r_4588_rvs_complex; r_4589_fwd_complex; r_4589_rvs_complex; r_4590_fwd_complex; r_4590_rvs_complex; r_4591_1_fwd_complex; r_4591_1_rvs_complex; r_4591_2_fwd_complex; r_4591_2_rvs_complex; r_4592_1_fwd_complex; r_4592_1_rvs_complex; r_4592_2_fwd_complex; r_4592_2_rvs_complex; r_4669_1_complex; r_4669_2_complex; r_4672_complex; r_4673_complex; r_4674_complex; r_4675_complex; r_4676_complex; r_4677_complex; r_4678_complex; r_4679_complex; r_4680_fwd_complex; r_4680_rvs_complex; r_4681_complex; r_4682_fwd_complex; r_4682_rvs_complex; r_4683_fwd_complex; r_4683_rvs_complex; r_4684_fwd_complex; r_4684_rvs_complex; r_4685_fwd_complex; r_4685_rvs_complex; r_4686_complex; r_4688_complex; r_4689_complex; r_4690_complex; r_4691_complex; r_4695_1_complex; r_4695_2_complex; r_4698_complex; r_4699_complex; r_4701_complex; r_4702_complex; r_4704_complex; r_4705_complex; r_4706_complex; r_4707_complex; r_4708_complex; r_4709_1_complex; r_4709_2_complex; r_4710_1_complex; r_4710_2_complex; r_4712_complex; sec_RAC_complex; sec_Sgt2_Get4_Get5_complex; sec_Get3_complex; sec_Dsk2p_Rad23p_Png1p_Uba1p_complex; sec_Dsk2p_Rad23p_Uba1p_complex; sec_Apl6p_Aps3p_Apm3p_Apl5p_Vam3p_Clc1p_Chc1p_Arf1p_Swa2p_Vps1p_complex; sec_Gga1p_Gga2p_Arf1p_Apl4p_Apl2p_Apm1p_Aps1p_Chc1p_Clc1p_Pep12p_Vps45p_Vps5p_Swa2p_complex; sec_Vps4p_Vps27p_Apl6p_Aps3p_Apm3p_Apl5p_Vam3p_complex; sec_Arf1p_Sec3p_Sec5p_Sec6p_Sec8p_Sec10p_Sec15p_Exo70p_Exo84p_Sec4p_Chc1p_Clc1p_complex; sec_Arf1p_Pep12p_Swa2p_Chc1p_Clc1p_Apl4p_Apl2p_Apm1p_Aps1p_complex; sec_Vps1p_Chc1p_Clc1p_complex; Mach_Ribosome_complex; Mach_Ribosome_Assembly_Factors_complex; Mach_proteasome_complex; dummyER_folding; dummyER_sp; dummy.

Boundary reactions, cytoplasm, closed by default: lipid backbone; lipid chain; YAL012W_misfolding; YAL035W_misfolding; YAL038W_misfolding; YAL054C_misfolding; YAL060W_misfolding; YAL061W_misfolding; YBL015W_misfolding; YBL068W_misfolding; YBL076C_misfolding; YBR001C_misfolding; YBR006W_misfolding; YBR011C_misfolding; YBR018C_misfolding; YBR019C_misfolding; YBR020W_misfolding; YBR022W_misfolding; YBR115C_misfolding; YBR121C_misfolding; YBR126C_misfolding; YBR149W_misfolding; YBR153W_misfolding; YBR166C_misfolding; YBR196C_misfolding; YBR205W_misfolding; YBR208C_misfolding; YBR213W_misfolding; YBR218C_misfolding; YBR222C_misfolding; YBR248C_misfolding; YBR256C_misfolding; YBR281C_misfolding; YCL018W_misfolding; YCL030C_misfolding; YCL040W_misfolding; YCR005C_misfolding; YCR012W_misfolding; YCR036W_misfolding; YCR105W_misfolding; YCR107W_misfolding; YDL022W_misfolding; YDL040C_misfolding; YDL045C_misfolding; YDL055C_misfolding; YDL090C_misfolding; YDL100C_misfolding; YDL103C_misfolding; YDL141W_misfolding; YDL166C_misfolding; YDL168W_misfolding; YDL182W_misfolding; YDL185W_misfolding; YDL219W_misfolding; YDL238C_misfolding; YDL243C_misfolding; YDL246C_misfolding; YDR001C_misfolding; YDR007W_misfolding; YDR017C_misfolding; YDR020C_misfolding; YDR023W_misfolding; YDR037W_misfolding; YDR047W_misfolding; YDR050C_misfolding; YDR051C_misfolding; YDR071C_misfolding; YDR072C_misfolding; YDR074W_misfolding; YDR111C_misfolding; YDR127W_misfolding; YDR147W_misfolding; YDR158W_misfolding; YDR226W_misfolding; YDR242W_misfolding; YDR248C_misfolding; YDR272W_misfolding; YDR287W_misfolding; YDR300C_misfolding; YDR305C_misfolding; YDR321W_misfolding; YDR341C_misfolding; YDR368W_misfolding; YDR380W_misfolding; YDR399W_misfolding; YDR400W_misfolding; YDR402C_misfolding; YDR403W_misfolding; YDR410C_misfolding; YDR428C_misfolding; YDR441C_misfolding; YDR502C_misfolding; YDR516C_misfolding; YDR531W_misfolding; YDR533C_misfolding; YDR539W_misfolding; YEL021W_misfolding; YEL029C_misfolding; YEL038W_misfolding; YEL041W_misfolding; YEL046C_misfolding; YEL047C_misfolding; YEL066W_misfolding; YEL070W_misfolding; YEL071W_misfolding; YER003C_misfolding; YER010C_misfolding; YER015W_misfolding; YER023W_misfolding; YER024W_misfolding; YER043C_misfolding; YER052C_misfolding; YER055C_misfolding; YER062C_misfolding; YER065C_misfolding; YER081W_misfolding; YER090W_misfolding; YER099C_misfolding; YER175C_misfolding; YFL022C_misfolding; YFL045C_misfolding; YFL053W_misfolding; YFL058W_misfolding; YFL059W_misfolding; YFL060C_misfolding; YFL061W_misfolding; YFR015C_misfolding; YFR025C_misfolding; YFR030W_misfolding; YFR044C_misfolding; YFR047C_misfolding; YFR053C_misfolding; YFR055W_misfolding; YGL009C_misfolding; YGL017W_misfolding; YGL037C_misfolding; YGL062W_misfolding; YGL067W_misfolding; YGL148W_misfolding; YGL154C_misfolding; YGL169W_misfolding; YGL184C_misfolding; YGL196W_misfolding; YGL202W_misfolding; YGL224C_misfolding; YGL234W_misfolding; YGL245W_misfolding; YGL248W_misfolding; YGR007W_misfolding; YGR019W_misfolding.

Boundary reactions, cytoplasm, closed by default: YGR061C_misfolding; YGR087C_misfolding; YGR088W_misfolding; YGR094W_misfolding; YGR124W_misfolding; YGR147C_misfolding; YGR155W_misfolding; YGR177C_misfolding; YGR185C_misfolding; YGR192C_misfolding; YGR194C_misfolding; YGR202C_misfolding; YGR204W_misfolding; YGR234W_misfolding; YGR240C_misfolding; YGR248W_misfolding; YGR254W_misfolding; YGR256W_misfolding; YGR264C_misfolding; YGR277C_misfolding; YHL011C_misfolding; YHL012W_misfolding; YHL032C_misfolding; YHR013C_misfolding; YHR018C_misfolding; YHR019C_misfolding; YHR020W_misfolding; YHR025W_misfolding; YHR026W_misfolding; YHR044C_misfolding; YHR046C_misfolding; YHR063C_misfolding; YHR068W_misfolding; YHR104W_misfolding; YHR109W_misfolding; YHR116W_misfolding; YHR128W_misfolding; YHR137W_misfolding; YHR144C_misfolding; YHR163W_misfolding; YHR174W_misfolding; YHR183W_misfolding; YHR201C_misfolding; YHR216W_misfolding; YIL002C_misfolding; YIL020C_misfolding; YIL053W_misfolding; YIL074C_misfolding; YIL078W_misfolding; YIL083C_misfolding; YIL107C_misfolding; YIL116W_misfolding; YIL145C_misfolding; YIL172C_misfolding; YIR027C_misfolding; YIR029W_misfolding; YIR031C_misfolding; YIR032C_misfolding; YIR034C_misfolding; YIR036C_misfolding; YJL005W_misfolding; YJL052W_misfolding; YJL060W_misfolding; YJL068C_misfolding; YJL088W_misfolding; YJL101C_misfolding; YJL121C_misfolding; YJL126W_misfolding; YJL130C_misfolding; YJL153C_misfolding; YJL155C_misfolding; YJL167W_misfolding; YJL216C_misfolding; YJL221C_misfolding; YJR009C_misfolding; YJR010W_misfolding; YJR024C_misfolding; YJR025C_misfolding; YJR049C_misfolding; YJR069C_misfolding; YJR078W_misfolding; YJR103W_misfolding; YJR109C_misfolding; YJR110W_misfolding; YJR130C_misfolding; YJR133W_misfolding; YJR137C_misfolding; YJR148W_misfolding; YJR149W_misfolding; YJR155W_misfolding; YJR159W_misfolding; YKL001C_misfolding; YKL019W_misfolding; YKL024C_misfolding; YKL035W_misfolding; YKL060C_misfolding; YKL067W_misfolding; YKL069W_misfolding; YKL088W_misfolding; YKL104C_misfolding; YKL127W_misfolding; YKL140W_misfolding; YKL152C_misfolding; YKL181W_misfolding; YKL182W_misfolding; YKL184W_misfolding; YKL211C_misfolding; YKL215C_misfolding; YKL216W_misfolding; YKL218C_misfolding; YKR067W_misfolding; YKR069W_misfolding; YKR076W_misfolding; YKR080W_misfolding; YKR089C_misfolding; YKR097W_misfolding; YLL018C_misfolding; YLL018C_A_misfolding; YLL057C_misfolding; YLL058W_misfolding; YLL062C_misfolding; YLR011W_misfolding; YLR017W_misfolding; YLR027C_misfolding; YLR028C_misfolding; YLR044C_misfolding; YLR058C_misfolding; YLR060W_misfolding; YLR070C_misfolding; YLR099C_misfolding; YLR133W_misfolding; YLR134W_misfolding; YLR143W_misfolding; YLR146C_misfolding; YLR153C_misfolding; YLR172C_misfolding; YLR174W_misfolding; YLR180W_misfolding; YLR189C_misfolding; YLR209C_misfolding; YLR231C_misfolding; YLR285W_misfolding; YLR303W_misfolding; YLR304C_misfolding; YLR345W_misfolding; YLR351C_misfolding; YLR359W_misfolding; YLR377C_misfolding; YLR410W_misfolding; YLR432W_misfolding.

Boundary reactions, cytoplasm, closed by default: YLR438W_misfolding; YLR446W_misfolding; YML022W_misfolding; YML035C_misfolding; YML056C_misfolding; YML070W_misfolding; YML100W_misfolding; YMR009W_misfolding; YMR020W_misfolding; YMR041C_misfolding; YMR084W_misfolding; YMR105C_misfolding; YMR113W_misfolding; YMR120C_misfolding; YMR165C_misfolding; YMR169C_misfolding; YMR170C_misfolding; YMR205C_misfolding; YMR208W_misfolding; YMR210W_misfolding; YMR217W_misfolding; YMR220W_misfolding; YMR246W_misfolding; YMR250W_misfolding; YMR251W_misfolding; YMR261C_misfolding; YMR271C_misfolding; YMR278W_misfolding; YMR289W_misfolding; YMR300C_misfolding; YMR303C_misfolding; YMR318C_misfolding; YMR322C_misfolding; YMR323W_misfolding; YNL009W_misfolding; YNL036W_misfolding; YNL045W_misfolding; YNL092W_misfolding; YNL104C_misfolding; YNL106C_misfolding; YNL117W_misfolding; YNL141W_misfolding; YNL191W_misfolding; YNL220W_misfolding; YNL229C_misfolding; YNL241C_misfolding; YNL247W_misfolding; YNL274C_misfolding; YNL277W_misfolding; YNL316C_misfolding; YNL331C_misfolding; YNL333W_misfolding; YNL334C_misfolding; YNL335W_misfolding; YNR012W_misfolding; YNR027W_misfolding; YNR033W_misfolding; YNR043W_misfolding; YNR050C_misfolding; YNR057C_misfolding; YNR058W_misfolding; YNR073C_misfolding; YOL049W_misfolding; YOL055C_misfolding; YOL058W_misfolding; YOL059W_misfolding; YOL061W_misfolding; YOL064C_misfolding; YOL066C_misfolding; YOL086C_misfolding; YOL097C_misfolding; YOL126C_misfolding; YOL136C_misfolding; YOL151W_misfolding; YOL157C_misfolding; YOL165C_misfolding; YOR025W_misfolding; YOR054C_misfolding; YOR109W_misfolding; YOR120W_misfolding; YOR126C_misfolding; YOR128C_misfolding; YOR143C_misfolding; YOR155C_misfolding; YOR163W_misfolding; YOR168W_misfolding; YOR180C_misfolding; YOR184W_misfolding; YOR202W_misfolding; YOR209C_misfolding; YOR236W_misfolding; YOR251C_misfolding; YOR278W_misfolding; YOR283W_misfolding; YOR303W_misfolding; YOR317W_misfolding; YOR335C_misfolding; YOR347C_misfolding; YOR360C_misfolding; YOR388C_misfolding; YOR391C_misfolding; YOR393W_misfolding; YPL023C_misfolding; YPL028W_misfolding; YPL061W_misfolding; YPL069C_misfolding; YPL088W_misfolding; YPL110C_misfolding; YPL117C_misfolding; YPL160W_misfolding; YPL214C_misfolding; YPL231W_misfolding; YPL258C_misfolding; YPL262W_misfolding; YPL273W_misfolding; YPL280W_misfolding; YPL281C_misfolding; YPR002W_misfolding; YPR033C_misfolding; YPR035W_misfolding; YPR074C_misfolding; YPR081C_misfolding; YPR118W_misfolding; YPR127W_misfolding; YPR128C_misfolding; YPR145W_misfolding; YPR160W_misfolding; YPR167C_misfolding; YPR184W_misfolding; YAL005C_misfolding; YBR102C_misfolding; YBR288C_misfolding; YDL058W_misfolding; YDL099W_misfolding; YDL195W_misfolding; YDL229W_misfolding; YDR166C_misfolding; YDR320C_misfolding; YEL022W_misfolding; YEL037C_misfolding; YER008C_misfolding; YFL005W_misfolding; YGL095C_misfolding; YGL206C_misfolding; YGL233W_misfolding; YGR167W_misfolding; YGR261C_misfolding; YGR285C_misfolding; YHR064C_misfolding; YIL068C_misfolding.